Phosphotransferase system (PTS) - Marinobacter nauticus VT8
KEGG pathway maq02060
Organism: Marinobacter nauticus VT8 (Prokaryotes > Bacteria > other Gammaproteobacteria > Marinobacter)
Projected from a reference pathway through KEGG orthologs, so not all of it need apply to this organism.
Class: Environmental Information Processing > Membrane transport

## Interactions and regulation (reference wiring, genes placed by orthology)
* Maqu_0815 [ptsP] activates Maqu_2719 [ptsO] by phosphorylation.
* Maqu_2719 [ptsO] activates Maqu_2717 [ptsN] by phosphorylation.
* Nitrogen is linked to Maqu_2717 [ptsN] (relation type not given).

## Genes
* Maqu_0815: PTSINtr with GAF domain, PtsP [K08484; EC 2.7.3.9]
* Maqu_2719: Phosphotransferase system, phosphocarrier protein HPr [K08485]
* Maqu_2717: PTS IIA-like nitrogen-regulatory protein PtsN [K02806; EC 2.7.1.-]
